One subsystem of Pseudomonas_aeruginosa_S86968_SEED_model (liaochen1988/Source_code_for_Pseudomonas_Metabolomics_Paper), a genome-scale metabolic model of Pseudomonas aeruginosa: 13 reactions and 8 genes.
The model file names no subsystems; reactions are grouped by the subsystem or pathway that their identifiers have in BiGG, VMH, KEGG or MetaCyc, so a group may be only a fragment of its pathway.

1. dimethyallyl diphosphate:NADP+ oxidoreductase, EC 1.17.1.2
   NADPH + H+ + 1-Hydroxy-2-methyl-2-butenyl 4-diphosphate -> H2O + NADP + DMAPP  (cytosol_0)
   Genes: fig|287.6631.peg.5418

2. Dimethylallyl-diphosphate:isopentenyl-diphosphate, EC 2.5.1.1
   Isopentenyldiphosphate + DMAPP -> PPi + H+ + Geranyldiphosphate  (cytosol_0)
   Genes: unknown gene and fig|287.6631.peg.999 and unknown genes

3. Geranyl-diphosphate:isopentenyl-diphosphate geranyltrans-transferase, EC 2.5.1.10
   Isopentenyldiphosphate + Geranyldiphosphate -> PPi + H+ + Farnesyldiphosphate  (cytosol_0)
   Genes: unknown genes and fig|287.6631.peg.999) or fig|287.6631.peg.999

4. Undecaprenyl diphosphate synthase, EC 2.5.1.31
   8 Isopentenyldiphosphate + Farnesyldiphosphate <-> 8 PPi + 8 H+ + Bactoprenyl diphosphate  (cytosol_0)
   Genes: fig|287.6631.peg.1413

5. 2E 6E farnesyl diphosphate isopentenyl diphosphate farnesyltranstransferase adding 3 isopentenyl units, EC 2.5.1.83
   Farnesyldiphosphate + 3 Isopentenyldiphosphate -> 3 H+ + all-trans-Hexaprenyl diphosphate + 3 PPi  (cytosol_0)
   Genes: unknown gene

6. 1-Deoxy-D-xylulose-5-phosphate isomeroreductase, EC 1.1.1.267
   NADP + 2-C-methyl-D-erythritol4-phosphate <-> NADPH + H+ + 1-deoxy-D-xylulose5-phosphate  (cytosol_0)
   Genes: fig|287.6631.peg.1415

7. 1-hydroxy-2-methyl-2-(E)-butenyl 4-diphosphate reductase (dmpp), EC 1.17.1.2
   NADH + H+ + 1-Hydroxy-2-methyl-2-butenyl 4-diphosphate -> H2O + NAD + DMAPP  (cytosol_0)
   Genes: fig|287.6631.peg.5418

8. ATP:(R)-mevalonate 5-phosphotransferase, EC 2.7.1.36
   ATP + Mevalonic acid <-> ADP + H+ + 5-phosphomevalonate  (cytosol_0)
   Genes: fig|287.6631.peg.2993

9. isopentenyl diphosphate NAD oxidoreductase, EC 1.17.1.2
   NADH + H+ + 1-Hydroxy-2-methyl-2-butenyl 4-diphosphate -> H2O + NAD + Isopentenyldiphosphate  (cytosol_0)
   Genes: fig|287.6631.peg.5418

10. CTP: 2-C-Methyl-D-erythritol 4-phosphate cytidylyltransferase, EC 2.7.7.60
   CTP + 2-C-methyl-D-erythritol4-phosphate <-> PPi + 4--cytidine5-diphospho-2-C-methyl-D-erythritol  (cytosol_0)
   Genes: fig|287.6631.peg.1432

11. ATP 4 Cytidine 5 diphospho 2 C methyl D erythritol 2 phosphotransferase, EC 2.7.1.148
   ATP + 4--cytidine5-diphospho-2-C-methyl-D-erythritol <-> ADP + H+ + 2-phospho-4--cytidine5-diphospho-2-C-methyl-D-erythritol  (cytosol_0)
   Genes: fig|287.6631.peg.5546

12. 2 Phospho 4 cytidine 5 diphospho 2 C methyl D erythritol CMP lyase cyclizing, EC 4.6.1.12
   2-phospho-4--cytidine5-diphospho-2-C-methyl-D-erythritol <-> CMP + 2-C-methyl-D-erythritol2-4-cyclodiphosphate  (cytosol_0)
   Genes: fig|287.6631.peg.1438

13. isopentenyl-diphosphate:NAD(P)+ oxidoreductase, EC 1.17.1.2
   NADPH + H+ + 1-Hydroxy-2-methyl-2-butenyl 4-diphosphate -> H2O + NADP + Isopentenyldiphosphate  (cytosol_0)
   Genes: fig|287.6631.peg.5418

Subsystem: Terpenoid backbone biosynthesis